HOP62 (SysBioChalmers/EnzymeConstrained_humanModels): Oxidative phosphorylation
Organism: Homo sapiens
9 reactions and 100 genes.

1. HMR_3975, EC 3.6.1.1
   H2O + PPi → H+ + 2 Pi  (endoplasmic reticulum)
   Genes: LHPP or PPA2 or PRUNE1 or PPA1
   Evidence: PMID 10542310, 16300924

2. HMR_3977, EC 3.6.1.1
   H2O + PPi → H+ + 2 Pi  (cytosol)
   Genes: LHPP or PPA2 or PRUNE1 or PPA1
   Evidence: PMID 10542310, 16300924

3. HMR_3979, EC 3.6.1.1
   H2O + PPi → H+ + 2 Pi  (peroxisome)
   Genes: LHPP or PPA2 or PRUNE1 or PPA1
   Evidence: PMID 10542310, 16300924

4. HMR_6911, EC 1.5.5.1
   FADH2 + ubiquinone ⇌ FAD + ubiquinol  (mitochondria)
   Genes: ETFB or ETFA or SDHC or ETFDH

5. HMR_6912, EC 3.6.1.1
   H2O + PPi → H+ + 2 Pi  (mitochondria)
   Genes: LHPP or PPA2 or PRUNE1 or PPA1
   Evidence: PMID 10542310, 16300924

6. HMR_6916, EC 3.6.1.3, 3.6.1.5, 3.6.3.1, 3.6.3.10, 3.6.3.14, 3.6.3.8, 3.6.3.9, 3.6.4.3, 3.6.4.4, 3.6.4.6, 3.6.4.12, 3.6.4.13
   ADP [mitochondria] + Pi [mitochondria] + 3 H+ [inner mitochondria] → ATP [mitochondria] + 2 H+ [mitochondria] + H2O [mitochondria]
   Genes: ATP5F1D and ATP5F1B and ATP5PB and ATP5F1E and ATP5MC2 and ATP5F1A and ATP5MC3 and ATP5PF and ATP5MJ and ATP5MC1 and ATP5F1C and ATP5MG and ATP5PD and ATP5ME and ATP5MK and MT-ATP6 and MT-ATP8 and ATP5MF and ATP5PO
   Evidence: PMID 2687158

7. HMR_6921, EC 1.6.5.3
   5 H+ [mitochondria] + NADH [mitochondria] + ubiquinone [mitochondria] → NAD+ [mitochondria] + ubiquinol [mitochondria] + 4 H+ [inner mitochondria]
   Genes: NDUFAB1 and NDUFS1 and NDUFB4 and NDUFB2 and NDUFB7 and NDUFC1 and NDUFS8 and NDUFS7 and NDUFB3 and NDUFA8 and NDUFA1 and NDUFA5 and NDUFA10 and NDUFA2 and NDUFB5 and NDUFA9 and NDUFB10 and NDUFS6 and NDUFB11 and NDUFB9 and NDUFC2 and NDUFS2 and NDUFV3 and NDUFS4 and NDUFB6 and NDUFB8 and NDUFV1 and NDUFS5 and NDUFA3 and NDUFA11 and NDUFV2 and NDUFB1 and NDUFA12 and NDUFA6 and NDUFA13 and COXFA4 and MT-ND6 and MT-ND2 and MT-ND5 and MT-ND3 and MT-ND4 and MT-ND1 and MT-ND4L and NDUFS3
   Evidence: PMID 8443209

8. HMR_6918, EC 1.10.2.2
   2 ferricytochrome C [mitochondria] + 2 H+ [mitochondria] + ubiquinol [mitochondria] → 2 ferrocytochrome C [mitochondria] + ubiquinone [mitochondria] + 4 H+ [inner mitochondria]
   Genes: UQCRC1 and UQCR11 and UQCRC2 and UQCRB and UQCRQ and UQCRFS1 and UQCRH and CYC1 and UQCR10 and MT-CYB
   Evidence: PMID 459885

9. CYOOm3i
   4 ferrocytochrome C [mitochondria] + 7.92 H+ [mitochondria] + O2 [mitochondria] → 4 ferricytochrome C [mitochondria] + 1.96 H2O [mitochondria] + 0.02 O2- [mitochondria] + 4 H+ [inner mitochondria]
   Genes: COX6A1 and COX7A2 and COX6B1 and COX7C and COX4I2 and COX4I1 and COX7B and COX5B and COX6A2 and COX6B2 and COX7A1 and COX6C and COX7B2 and COX8A and COX5A and COX8C and MT-CO2 and MT-CO1 and MT-CO3